AGORA2 Escherichia coli 2719100: Transport, periplasmatic (part 1 of 6)
Organism: Escherichia coli 2719100
1159 reactions.

1. 1,5-Diaminopentane diffusion extracellular to periplasm (15DAPtex)
   1,5-Diaminopentane [extracellular space] ⇌ 1,5-Diaminopentane [periplasm]

2. Lysine/Cadaverine antiporter, periplasmatic (CADVtpp)
   1,5-Diaminopentane [cytosol] + proton [periplasm] + L-lysine [periplasm] ⇌ 1,5-Diaminopentane [periplasm] + proton [cytosol] + L-lysine [cytosol]

3. L-lysine reversible transport via proton symport, periplasmatic (LYSt2rpp)
   proton [periplasm] + L-lysine [periplasm] ⇌ proton [cytosol] + L-lysine [cytosol]

4. L-lysine transport out via proton antiport (cytoplasm to extracellular), periplasmatic (LYSt3pp)
   proton [periplasm] + L-lysine [cytosol] → proton [cytosol] + L-lysine [periplasm]

5. L-lysine diffusion extracellular to periplasm (LYS_Ltex)
   L-lysine [extracellular space] ⇌ L-lysine [periplasm]

6. 1,5-Diaminopentane (cadaverine) export, periplasmatic (15DAPtpp)
   1,5-Diaminopentane [cytosol] → 1,5-Diaminopentane [periplasm]

7. 1-hydroxy S-ibuprofen-glucuronide diffusion extracellular to periplasm (1HIBUPGLU_Stex)
   1-hydroxy S-ibuprofen-glucuronide [extracellular space] ⇌ 1-hydroxy S-ibuprofen-glucuronide [periplasm]

8. Glucuronate transport in via proton symport (in),1-hydroxy S-ibuprofen-glucuronide, periplasmatic (1HIBUPGLU_St2pp)
   1-hydroxy S-ibuprofen-glucuronide [periplasm] + proton [periplasm] → 1-hydroxy S-ibuprofen-glucuronide [cytosol] + proton [cytosol]

9. beta-glucuronidase reaction product export,1-hydroxy S-ibuprofen, periplasmatic (1HIBUP_Stepp)
   1-hydroxy S-ibuprofen [cytosol] → 1-hydroxy S-ibuprofen [periplasm]

10. 1-hydroxy S-ibuprofen diffusion extracellular to periplasm (1HIBUP_Stex)
   1-hydroxy S-ibuprofen [extracellular space] ⇌ 1-hydroxy S-ibuprofen [periplasm]

11. 1-OH-midazolam-glucuronide diffusion extracellular to periplasm (1HMDGLUCtex)
   1-OH-midazolam-glucuronide [extracellular space] ⇌ 1-OH-midazolam-glucuronide [periplasm]

12. Glucuronate transport in via proton symport 1-OH-midazolam-glucuronide, periplasmatic (1HMDGLUCt2pp)
   1-OH-midazolam-glucuronide [periplasm] + proton [periplasm] → 1-OH-midazolam-glucuronide [cytosol] + proton [cytosol]

13. beta-glucuronidase reaction product export 1-OH-midazolam, periplasmatic (1OHMDZtepp)
   1-OH-midazolam [cytosol] → 1-OH-midazolam [periplasm]

14. 1-OH-midazolam diffusion extracellular to periplasm (1OHMDZtex)
   1-OH-midazolam [extracellular space] ⇌ 1-OH-midazolam [periplasm]

15. 2-Dehydro-3-deoxy-D-gluconate diffusion extracellular to periplasm (2DDGLCNtex)
   2-Dehydro-3-deoxy-D-gluconate [extracellular space] ⇌ 2-Dehydro-3-deoxy-D-gluconate [periplasm]

16. 2-dehydro-3-deoxy-D-gluconate transport via proton symport, reversible, periplasmatic (DDGLCNt2rpp)
   2-Dehydro-3-deoxy-D-gluconate [periplasm] + proton [periplasm] ⇌ 2-Dehydro-3-deoxy-D-gluconate [cytosol] + proton [cytosol]

17. 2-Demethylmenaquinone 8 diffusion extracellular to periplasm (2DMMQ8tex)
   2-Demethylmenaquinone 8 [extracellular space] ⇌ 2-Demethylmenaquinone 8 [periplasm]

18. 2-Demethylmenaquinone 8 uptake via ABC transporter, periplasmatic (2DMMQ8abcpp)
   2-Demethylmenaquinone 8 [periplasm] + ATP [cytosol] + Water [cytosol] → 2-Demethylmenaquinone 8 [cytosol] + ADP [cytosol] + proton [cytosol] + hydrogenphosphate [cytosol]

19. 2-hydroxy-atorvastatin-acyl-glucuronide diffusion extracellular to periplasm (2HATVACIDGLUCtex)
   2-hydroxy-atorvastatin-acyl-glucuronide [extracellular space] ⇌ 2-hydroxy-atorvastatin-acyl-glucuronide [periplasm]

20. Glucuronate transport in via proton symport 2-hydroxy-atorvastatin-acyl-glucuronide, periplasmatic (2HATVACIDGLUCt2pp)
   2-hydroxy-atorvastatin-acyl-glucuronide [periplasm] + proton [periplasm] → 2-hydroxy-atorvastatin-acyl-glucuronide [cytosol] + proton [cytosol]

21. beta-glucuronidase reaction product export 2-hydroxy-atorvastatin-acid / ortho-hydroxy-atorvastatin acid, periplasmatic (2HATVACIDtepp)
   2-hydroxy-atorvastatin-acid / ortho-hydroxy-atorvastatin acid [cytosol] → 2-hydroxy-atorvastatin-acid / ortho-hydroxy-atorvastatin acid [periplasm]

22. 2-hydroxy-atorvastatin-acid / ortho-hydroxy-atorvastatin acid diffusion extracellular to periplasm (2HATVACIDtex)
   2-hydroxy-atorvastatin-acid / ortho-hydroxy-atorvastatin acid [extracellular space] ⇌ 2-hydroxy-atorvastatin-acid / ortho-hydroxy-atorvastatin acid [periplasm]

23. 2-hydroxy-atorvastatin-lactone-glucuronide diffusion extracellular to periplasm (2HATVLACGLUCtex)
   2-hydroxy-atorvastatin-lactone-glucuronide [extracellular space] ⇌ 2-hydroxy-atorvastatin-lactone-glucuronide [periplasm]

24. Glucuronate transport in via proton symport 2-hydroxy-atorvastatin-lactone-glucuronide, periplasmatic (2HATVLACGLUCt2pp)
   2-hydroxy-atorvastatin-lactone-glucuronide [periplasm] + proton [periplasm] → 2-hydroxy-atorvastatin-lactone-glucuronide [cytosol] + proton [cytosol]

25. beta-glucuronidase reaction product export 2-hydroxy-atorvastatin-lactone / ortho-hydroxy-atorvastatin lactone, periplasmatic (2HATVLACtepp)
   2-hydroxy-atorvastatin-lactone / ortho-hydroxy-atorvastatin lactone [cytosol] → 2-hydroxy-atorvastatin-lactone / ortho-hydroxy-atorvastatin lactone [periplasm]

26. 2-hydroxy-atorvastatin-lactone / ortho-hydroxy-atorvastatin lactone diffusion extracellular to periplasm (2HATVLACtex)
   2-hydroxy-atorvastatin-lactone / ortho-hydroxy-atorvastatin lactone [extracellular space] ⇌ 2-hydroxy-atorvastatin-lactone / ortho-hydroxy-atorvastatin lactone [periplasm]

27. 2-hydroxy S-ibuprofen-glucuronide diffusion extracellular to periplasm (2HIBUPGLU_Stex)
   2-hydroxy S-ibuprofen-glucuronide [extracellular space] ⇌ 2-hydroxy S-ibuprofen-glucuronide [periplasm]

28. Glucuronate transport in via proton symport (in),2-hydroxy S-ibuprofen-glucuronide, periplasmatic (2HIBUPGLU_St2pp)
   2-hydroxy S-ibuprofen-glucuronide [periplasm] + proton [periplasm] → 2-hydroxy S-ibuprofen-glucuronide [cytosol] + proton [cytosol]

29. beta-glucuronidase reaction product export,2-hydroxy-S-ibuprofen, periplasmatic (2HIBUP_Stepp)
   2-hydroxy-S-ibuprofen [cytosol] → 2-hydroxy-S-ibuprofen [periplasm]

30. 2-hydroxy-S-ibuprofen diffusion extracellular to periplasm (2HIBUP_Stex)
   2-hydroxy-S-ibuprofen [extracellular space] ⇌ 2-hydroxy-S-ibuprofen [periplasm]

31. 2-Hydroxyphenylacetate diffusion extracellular to periplasm (2HYOXPLACtex)
   2-Hydroxyphenylacetate [extracellular space] ⇌ 2-Hydroxyphenylacetate [periplasm]

32. 2-Hydroxyphenylacetate transport in via proton symport reversible, periplasmatic (2HYOXPLACt2rpp)
   2-Hydroxyphenylacetate [periplasm] + proton [periplasm] ⇌ 2-Hydroxyphenylacetate [cytosol] + proton [cytosol]

33. 2-Oxobutanoate diffusion extracellular to periplasm (2OBUTtex)
   2-Oxobutanoate [extracellular space] ⇌ 2-Oxobutanoate [periplasm]

34. 2-Oxobutanoate transport via proton symport, reversible, periplasmatic (2OBUTt2rpp)
   2-Oxobutanoate [periplasm] + proton [periplasm] ⇌ 2-Oxobutanoate [cytosol] + proton [cytosol]

35. 2-Hydroxy Carbamazepine Glucuronide diffusion extracellular to periplasm (2OH_CBZ_GLCtex)
   2-Hydroxy Carbamazepine Glucuronide [extracellular space] ⇌ 2-Hydroxy Carbamazepine Glucuronide [periplasm]

36. Glucuronate transport in via proton symport 2-Hydroxy Carbamazepine Glucuronide, periplasmatic (2OH_CBZ_GLCt2pp)
   2-Hydroxy Carbamazepine Glucuronide [periplasm] + proton [periplasm] → 2-Hydroxy Carbamazepine Glucuronide [cytosol] + proton [cytosol]

37. beta-glucuronidase reaction product export 2-Hydroxycarbamazepine, periplasmatic (2OH_CBZtepp)
   2-Hydroxycarbamazepine [cytosol] → 2-Hydroxycarbamazepine [periplasm]

38. 2-Hydroxycarbamazepine diffusion extracellular to periplasm (2OH_CBZtex)
   2-Hydroxycarbamazepine [extracellular space] ⇌ 2-Hydroxycarbamazepine [periplasm]

39. 2-Hydroxymetronidazole Glucuronide diffusion extracellular to periplasm (2OH_MTZ_GLCtex)
   2-Hydroxymetronidazole Glucuronide [extracellular space] ⇌ 2-Hydroxymetronidazole Glucuronide [periplasm]

40. Glucuronate transport in via proton symport 2-Hydroxymetronidazole Glucuronide, periplasmatic (2OH_MTZ_GLCt2pp)
   2-Hydroxymetronidazole Glucuronide [periplasm] + proton [periplasm] → 2-Hydroxymetronidazole Glucuronide [cytosol] + proton [cytosol]

41. beta-glucuronidase reaction product export 2-Hydroxymetronidazole, periplasmatic (2OH_MTZtepp)
   2-Hydroxymetronidazole [cytosol] → 2-Hydroxymetronidazole [periplasm]

42. 2-Hydroxymetronidazole diffusion extracellular to periplasm (2OH_MTZtex)
   2-Hydroxymetronidazole [extracellular space] ⇌ 2-Hydroxymetronidazole [periplasm]

43. L-dopa diffusion extracellular to periplasm (34DHPHEtex)
   L-dopa [extracellular space] ⇌ L-dopa [periplasm]

44. L-Dopa/Dopamine antiport, periplasmatic (DOPA34DHPHEtpp)
   L-dopa [periplasm] + Dopamine [cytosol] ⇌ L-dopa [cytosol] + Dopamine [periplasm]

45. Dopamine diffusion extracellular to periplasm (DOPAtex)
   Dopamine [extracellular space] ⇌ Dopamine [periplasm]

46. 3-hydroxy S-ibuprofen-glucuronide diffusion extracellular to periplasm (3HIBUPGLU_Stex)
   3-hydroxy S-ibuprofen-glucuronide [extracellular space] ⇌ 3-hydroxy S-ibuprofen-glucuronide [periplasm]

47. Glucuronate transport in via proton symport (in),3-hydroxy S-ibuprofen-glucuronide, periplasmatic (3HIBUPGLU_St2pp)
   3-hydroxy S-ibuprofen-glucuronide [periplasm] + proton [periplasm] → 3-hydroxy S-ibuprofen-glucuronide [cytosol] + proton [cytosol]

48. beta-glucuronidase reaction product export,3-hydroxy S-ibuprofen, periplasmatic (3HIBUP_Stepp)
   3-hydroxy S-ibuprofen [cytosol] → 3-hydroxy S-ibuprofen [periplasm]

49. 3-hydroxy S-ibuprofen diffusion extracellular to periplasm (3HIBUP_Stex)
   3-hydroxy S-ibuprofen [extracellular space] ⇌ 3-hydroxy S-ibuprofen [periplasm]

50. beta-glucuronidase reaction product export 3-methoxy-acetaminophen, periplasmatic (3MEACMPtepp)
   3-methoxy-acetaminophen [cytosol] → 3-methoxy-acetaminophen [periplasm]

51. 3-methoxy-acetaminophen diffusion extracellular to periplasm (3MEACMPtex)
   3-methoxy-acetaminophen [extracellular space] ⇌ 3-methoxy-acetaminophen [periplasm]

52. 3-Hydroxy Carbamazepine Glucuronide diffusion extracellular to periplasm (3OH_CBZ_GLCtex)
   3-Hydroxy Carbamazepine Glucuronide [extracellular space] ⇌ 3-Hydroxy Carbamazepine Glucuronide [periplasm]

53. Glucuronate transport in via proton symport 3-Hydroxy Carbamazepine Glucuronide, periplasmatic (3OH_CBZ_GLCt2pp)
   3-Hydroxy Carbamazepine Glucuronide [periplasm] + proton [periplasm] → 3-Hydroxy Carbamazepine Glucuronide [cytosol] + proton [cytosol]

54. beta-glucuronidase reaction product export 3-Hydroxycarbamazepine, periplasmatic (3OH_CBZtepp)
   3-Hydroxycarbamazepine [cytosol] → 3-Hydroxycarbamazepine [periplasm]

55. 3-Hydroxycarbamazepine diffusion extracellular to periplasm (3OH_CBZtex)
   3-Hydroxycarbamazepine [extracellular space] ⇌ 3-Hydroxycarbamazepine [periplasm]

56. 3-Hydroxydesloratadine Glucuronide diffusion extracellular to periplasm (3OH_DLOR_GLCtex)
   3-Hydroxydesloratadine Glucuronide [extracellular space] ⇌ 3-Hydroxydesloratadine Glucuronide [periplasm]

57. Glucuronate transport in via proton symport 3-Hydroxydesloratadine Glucuronide, periplasmatic (3OH_DLOR_GLCt2pp)
   3-Hydroxydesloratadine Glucuronide [periplasm] + proton [periplasm] → 3-Hydroxydesloratadine Glucuronide [cytosol] + proton [cytosol]

58. beta-glucuronidase reaction product export 3-Hydroxydesloratadine, periplasmatic (3OH_DLORtepp)
   3-Hydroxydesloratadine [cytosol] → 3-Hydroxydesloratadine [periplasm]

59. 3-Hydroxydesloratadine diffusion extracellular to periplasm (3OH_DLORtex)
   3-Hydroxydesloratadine [extracellular space] ⇌ 3-Hydroxydesloratadine [periplasm]

60. 3-Hydroxy N-Desethylamiodarone Glucuronide (3-Hydroxy_MDEA_Glc) (M15) diffusion extracellular to periplasm (3OH_MDEA_GLCtex)
   3-Hydroxy N-Desethylamiodarone Glucuronide (3-Hydroxy_MDEA_Glc) (M15) [extracellular space] ⇌ 3-Hydroxy N-Desethylamiodarone Glucuronide (3-Hydroxy_MDEA_Glc) (M15) [periplasm]

61. Glucuronate transport in via proton symport 3-Hydroxy N-Desethylamiodarone Glucuronide (3-Hydroxy_MDEA_Glc) (M15), periplasmatic (3OH_MDEA_GLCt2pp)
   3-Hydroxy N-Desethylamiodarone Glucuronide (3-Hydroxy_MDEA_Glc) (M15) [periplasm] + proton [periplasm] → 3-Hydroxy N-Desethylamiodarone Glucuronide (3-Hydroxy_MDEA_Glc) (M15) [cytosol] + proton [cytosol]

62. beta-glucuronidase reaction product export 3-Hydroxy N-Desethylamiodarone (3-Hydroxy_MDEA) (M8), periplasmatic (3OH_MDEAtepp)
   3-Hydroxy N-Desethylamiodarone (3-Hydroxy_MDEA) (M8) [cytosol] → 3-Hydroxy N-Desethylamiodarone (3-Hydroxy_MDEA) (M8) [periplasm]

63. 3-Hydroxy N-Desethylamiodarone (3-Hydroxy_MDEA) (M8) diffusion extracellular to periplasm (3OH_MDEAtex)
   3-Hydroxy N-Desethylamiodarone (3-Hydroxy_MDEA) (M8) [extracellular space] ⇌ 3-Hydroxy N-Desethylamiodarone (3-Hydroxy_MDEA) (M8) [periplasm]

64. 3-Hydroxymorphinan O-Glucuronide diffusion extracellular to periplasm (3OH_MXN_GLCtex)
   3-Hydroxymorphinan O-Glucuronide [extracellular space] ⇌ 3-Hydroxymorphinan O-Glucuronide [periplasm]

65. Glucuronate transport in via proton symport 3-Hydroxymorphinan O-Glucuronide, periplasmatic (3OH_MXN_GLCt2pp)
   3-Hydroxymorphinan O-Glucuronide [periplasm] + proton [periplasm] → 3-Hydroxymorphinan O-Glucuronide [cytosol] + proton [cytosol]

66. beta-glucuronidase reaction product export 3-Hydroxymorphinan, periplasmatic (3OH_MXNtepp)
   3-Hydroxymorphinan [cytosol] → 3-Hydroxymorphinan [periplasm]

67. 3-Hydroxymorphinan diffusion extracellular to periplasm (3OH_MXNtex)
   3-Hydroxymorphinan [extracellular space] ⇌ 3-Hydroxymorphinan [periplasm]

68. 4-Aminobutanoate diffusion extracellular to periplasm (4ABUTtex)
   4-Aminobutanoate [extracellular space] ⇌ 4-Aminobutanoate [periplasm]

69. 4-aminobutyrate reversible transport in via proton symport, irreversible, periplasmatic (ABUTt2pp)
   4-Aminobutanoate [periplasm] + proton [periplasm] → 4-Aminobutanoate [cytosol] + proton [cytosol]

70. 4-aminobutyrate/glutamate antiport, periplasmatic (GLUABUTt7pp)
   4-Aminobutanoate [cytosol] + L-glutamate [periplasm] ⇌ 4-Aminobutanoate [periplasm] + L-glutamate [cytosol]

71. 4-Aminobenzoate diffusion extracellular to periplasm (4ABZtex)
   4-Aminobenzoate [extracellular space] ⇌ 4-Aminobenzoate [periplasm]

72. 4-aminobenzoic acid transport via proton symport, periplasmatic (4ABZt2pp)
   4-Aminobenzoate [periplasm] + proton [periplasm] → 4-Aminobenzoate [cytosol] + proton [cytosol]

73. 4-Dehydroxytempol 1-O-Glucuronide diffusion extracellular to periplasm (4DH_TPNO_1GLCtex)
   4-Dehydroxytempol 1-O-Glucuronide [extracellular space] ⇌ 4-Dehydroxytempol 1-O-Glucuronide [periplasm]

74. Glucuronate transport in via proton symport 4-Dehydroxytempol 1-O-Glucuronide, periplasmatic (4DH_TPNO_1GLCt2pp)
   4-Dehydroxytempol 1-O-Glucuronide [periplasm] + proton [periplasm] → 4-Dehydroxytempol 1-O-Glucuronide [cytosol] + proton [cytosol]

75. beta-glucuronidase reaction product export 4-Dehydroxytempol, periplasmatic (4DH_TPNOtepp)
   4-Dehydroxytempol [cytosol] → 4-Dehydroxytempol [periplasm]

76. 4-Dehydroxytempol diffusion extracellular to periplasm (4DH_TPNOtex)
   4-Dehydroxytempol [extracellular space] ⇌ 4-Dehydroxytempol [periplasm]

77. 4-OH-midazolam-glucuronide diffusion extracellular to periplasm (4HMDGLUCtex)
   4-OH-midazolam-glucuronide [extracellular space] ⇌ 4-OH-midazolam-glucuronide [periplasm]

78. Glucuronate transport in via proton symport 4-OH-midazolam-glucuronide, periplasmatic (4HMDGLUCt2pp)
   4-OH-midazolam-glucuronide [periplasm] + proton [periplasm] → 4-OH-midazolam-glucuronide [cytosol] + proton [cytosol]

79. (4-hydroxyphenyl)acetaldehyde diffusion extracellular to periplasm (4HOXPACDtex)
   (4-hydroxyphenyl)acetaldehyde [extracellular space] ⇌ (4-hydroxyphenyl)acetaldehyde [periplasm]

80. (4-hydroxyphenyl)acetaldehyde transport in via proton symport reversible, periplasmatic (4HOXPACDt2rpp)
   (4-hydroxyphenyl)acetaldehyde [periplasm] + proton [periplasm] ⇌ (4-hydroxyphenyl)acetaldehyde [cytosol] + proton [cytosol]

81. beta-glucuronidase reaction product export 4-OH-midazolam, periplasmatic (4OHMDZtepp)
   4-OH-midazolam [cytosol] → 4-OH-midazolam [periplasm]

82. 4-OH-midazolam diffusion extracellular to periplasm (4OHMDZtex)
   4-OH-midazolam [extracellular space] ⇌ 4-OH-midazolam [periplasm]

83. 4-Hydroxydiclofenac Glucuronide diffusion extracellular to periplasm (4OH_DCF_GLCtex)
   4-Hydroxydiclofenac Glucuronide [extracellular space] ⇌ 4-Hydroxydiclofenac Glucuronide [periplasm]

84. Glucuronate transport in via proton symport 4-Hydroxydiclofenac Glucuronide, periplasmatic (4OH_DCF_GLCt2pp)
   4-Hydroxydiclofenac Glucuronide [periplasm] + proton [periplasm] → 4-Hydroxydiclofenac Glucuronide [cytosol] + proton [cytosol]

85. beta-glucuronidase reaction product export 4-Hydroxydiclofenac, periplasmatic (4OH_DCFtepp)
   4-Hydroxydiclofenac [cytosol] → 4-Hydroxydiclofenac [periplasm]

86. 4-Hydroxydiclofenac diffusion extracellular to periplasm (4OH_DCFtex)
   4-Hydroxydiclofenac [extracellular space] ⇌ 4-Hydroxydiclofenac [periplasm]

87. 4-Hydroxybenzyl Ketoprofen Glucuronide diffusion extracellular to periplasm (4OH_KP_GLCtex)
   4-Hydroxybenzyl Ketoprofen Glucuronide [extracellular space] ⇌ 4-Hydroxybenzyl Ketoprofen Glucuronide [periplasm]

88. Glucuronate transport in via proton symport 4-Hydroxybenzyl Ketoprofen Glucuronide, periplasmatic (4OH_KP_GLCt2pp)
   4-Hydroxybenzyl Ketoprofen Glucuronide [periplasm] + proton [periplasm] → 4-Hydroxybenzyl Ketoprofen Glucuronide [cytosol] + proton [cytosol]

89. beta-glucuronidase reaction product export 4-Hydroxybenzyl Ketoprofen, periplasmatic (4OH_KPtepp)
   4-Hydroxybenzyl Ketoprofen [cytosol] → 4-Hydroxybenzyl Ketoprofen [periplasm]

90. 4-Hydroxybenzyl Ketoprofen diffusion extracellular to periplasm (4OH_KPtex)
   4-Hydroxybenzyl Ketoprofen [extracellular space] ⇌ 4-Hydroxybenzyl Ketoprofen [periplasm]

91. 4-Hydroxy Levamisole Glucuronide diffusion extracellular to periplasm (4OH_LEVOLE_GLCtex)
   4-Hydroxy Levamisole Glucuronide [extracellular space] ⇌ 4-Hydroxy Levamisole Glucuronide [periplasm]

92. Glucuronate transport in via proton symport 4-Hydroxy Levamisole Glucuronide, periplasmatic (4OH_LEVOLE_GLCt2pp)
   4-Hydroxy Levamisole Glucuronide [periplasm] + proton [periplasm] → 4-Hydroxy Levamisole Glucuronide [cytosol] + proton [cytosol]

93. beta-glucuronidase reaction product export 4-Hydroxy Levamisole (M1), periplasmatic (4OH_LEVOLEtepp)
   4-Hydroxy Levamisole (M1) [cytosol] → 4-Hydroxy Levamisole (M1) [periplasm]

94. 4-Hydroxy Levamisole (M1) diffusion extracellular to periplasm (4OH_LEVOLEtex)
   4-Hydroxy Levamisole (M1) [extracellular space] ⇌ 4-Hydroxy Levamisole (M1) [periplasm]

95. 4-Hydroxymethamphetamine Glucuronide diffusion extracellular to periplasm (4OH_METH_GLCtex)
   4-Hydroxymethamphetamine Glucuronide [extracellular space] ⇌ 4-Hydroxymethamphetamine Glucuronide [periplasm]

96. Glucuronate transport in via proton symport 4-Hydroxymethamphetamine Glucuronide, periplasmatic (4OH_METH_GLCt2pp)
   4-Hydroxymethamphetamine Glucuronide [periplasm] + proton [periplasm] → 4-Hydroxymethamphetamine Glucuronide [cytosol] + proton [cytosol]

97. beta-glucuronidase reaction product export 4-Hydroxymethamphetamine, periplasmatic (4OH_METHtepp)
   4-Hydroxymethamphetamine [cytosol] → 4-Hydroxymethamphetamine [periplasm]

98. 4-Hydroxymethamphetamine diffusion extracellular to periplasm (4OH_METHtex)
   4-Hydroxymethamphetamine [extracellular space] ⇌ 4-Hydroxymethamphetamine [periplasm]

99. 4-Hydroxypropranolol Glucuronide diffusion extracellular to periplasm (4OH_PROPL_GLCtex)
   4-Hydroxypropranolol Glucuronide [extracellular space] ⇌ 4-Hydroxypropranolol Glucuronide [periplasm]

100. Glucuronate transport in via proton symport 4-Hydroxypropranolol Glucuronide, periplasmatic (4OH_PROPL_GLCt2pp)
   4-Hydroxypropranolol Glucuronide [periplasm] + proton [periplasm] → 4-Hydroxypropranolol Glucuronide [cytosol] + proton [cytosol]

101. beta-glucuronidase reaction product export 4-Hydroxypropanolol, periplasmatic (4OH_PROPLtepp)
   4-Hydroxypropanolol [cytosol] → 4-Hydroxypropanolol [periplasm]

102. 4-Hydroxypropanolol diffusion extracellular to periplasm (4OH_PROPLtex)
   4-Hydroxypropanolol [extracellular space] ⇌ 4-Hydroxypropanolol [periplasm]

103. 4-Hydroxy Triazolam Glucuronide diffusion extracellular to periplasm (4OH_TRZ_GLCtex)
   4-Hydroxy Triazolam Glucuronide [extracellular space] ⇌ 4-Hydroxy Triazolam Glucuronide [periplasm]

104. Glucuronate transport in via proton symport 4-Hydroxy Triazolam Glucuronide, periplasmatic (4OH_TRZ_GLCt2pp)
   4-Hydroxy Triazolam Glucuronide [periplasm] + proton [periplasm] → 4-Hydroxy Triazolam Glucuronide [cytosol] + proton [cytosol]

105. beta-glucuronidase reaction product export 4-Hydroxytriazolam, periplasmatic (4OH_TRZtepp)
   4-Hydroxytriazolam [cytosol] → 4-Hydroxytriazolam [periplasm]

106. 4-Hydroxytriazolam diffusion extracellular to periplasm (4OH_TRZtex)
   4-Hydroxytriazolam [extracellular space] ⇌ 4-Hydroxytriazolam [periplasm]

107. 4-Hydroxyvoriconazole Glucuronide diffusion extracellular to periplasm (4OH_VCZ_GLCtex)
   4-Hydroxyvoriconazole Glucuronide [extracellular space] ⇌ 4-Hydroxyvoriconazole Glucuronide [periplasm]

108. Glucuronate transport in via proton symport 4-Hydroxyvoriconazole Glucuronide, periplasmatic (4OH_VCZ_GLCt2pp)
   4-Hydroxyvoriconazole Glucuronide [periplasm] + proton [periplasm] → 4-Hydroxyvoriconazole Glucuronide [cytosol] + proton [cytosol]

109. beta-glucuronidase reaction product export 4-Hydroxyvoriconazole, periplasmatic (4OH_VCZtepp)
   4-Hydroxyvoriconazole [cytosol] → 4-Hydroxyvoriconazole [periplasm]

110. 4-Hydroxyvoriconazole diffusion extracellular to periplasm (4OH_VCZtex)
   4-Hydroxyvoriconazole [extracellular space] ⇌ 4-Hydroxyvoriconazole [periplasm]

111. 5-aminosalicylic acid (Mesalamine) diffusion extracellular to periplasm (5ASAtex)
   5-Aminosalicylic Acid (Mesalamine) [extracellular space] ⇌ 5-Aminosalicylic Acid (Mesalamine) [periplasm]

112. 5-aminosalicylic acid permease, periplasmatic (5ASAppp)
   5-Aminosalicylic Acid (Mesalamine) [periplasm] ⇌ 5-Aminosalicylic Acid (Mesalamine) [cytosol]

113. 5-Fluorouracil diffusion extracellular to periplasm (5FURAtex)
   5-Fluorouracil [extracellular space] ⇌ 5-Fluorouracil [periplasm]

114. 5-Fluorouracil transport via Faciliated Diffusion, periplasmatic (5FURAtpp)
   5-Fluorouracil [periplasm] ⇌ 5-Fluorouracil [cytosol]

115. 5-Methyltetrahydrofolate diffusion extracellular to periplasm (5MTHFtex)
   5-Methyltetrahydrofolate [extracellular space] ⇌ 5-Methyltetrahydrofolate [periplasm]

116. 5-hydroxy-fluvastatin-glucuronide diffusion extracellular to periplasm (5OHFVSGLUtex)
   5-hydroxy-fluvastatin-glucuronide [extracellular space] ⇌ 5-hydroxy-fluvastatin-glucuronide [periplasm]

117. Glucuronate transport in via proton symport 5-hydroxy-fluvastatin-glucuronide, periplasmatic (5OHFVSGLUt2pp)
   5-hydroxy-fluvastatin-glucuronide [periplasm] + proton [periplasm] → 5-hydroxy-fluvastatin-glucuronide [cytosol] + proton [cytosol]

118. beta-glucuronidase reaction product export 5-hydroxy-fluvastatin, periplasmatic (5OHFVStepp)
   5-hydroxy-fluvastatin [cytosol] → 5-hydroxy-fluvastatin [periplasm]

119. 5-hydroxy-fluvastatin diffusion extracellular to periplasm (5OHFVStex)
   5-hydroxy-fluvastatin [extracellular space] ⇌ 5-hydroxy-fluvastatin [periplasm]

120. 5-Hydroxy-Sulfapyridine-O-Glucuronide diffusion extracellular to periplasm (5OH_SULFP_GLCtex)
   5-Hydroxy-Sulfapyridine-O-Glucuronide [extracellular space] ⇌ 5-Hydroxy-Sulfapyridine-O-Glucuronide [periplasm]

121. Glucuronate transport in via proton symport 5-Hydroxy-Sulfapyridine-O-Glucuronide, periplasmatic (5OH_SULFP_GLCt2pp)
   5-Hydroxy-Sulfapyridine-O-Glucuronide [periplasm] + proton [periplasm] → 5-Hydroxy-Sulfapyridine-O-Glucuronide [cytosol] + proton [cytosol]

122. beta-glucuronidase reaction product export 5-Hydroxy-Sulfapyridine, periplasmatic (5OH_SULFPtepp)
   5-Hydroxy-Sulfapyridine [cytosol] → 5-Hydroxy-Sulfapyridine [periplasm]

123. 5-Hydroxy-Sulfapyridine diffusion extracellular to periplasm (5OH_SULFPtex)
   5-Hydroxy-Sulfapyridine [extracellular space] ⇌ 5-Hydroxy-Sulfapyridine [periplasm]

124. 6-beta-OH-gliclazide-glucuronide diffusion extracellular to periplasm (6BHGLZGLCtex)
   6-beta-OH-gliclazide-glucuronide [extracellular space] ⇌ 6-beta-OH-gliclazide-glucuronide [periplasm]

125. Glucuronate transport in via proton symport 6-beta-OH-gliclazide-glucuronide, periplasmatic (6BHGLZGLCt2pp)
   6-beta-OH-gliclazide-glucuronide [periplasm] + proton [periplasm] → 6-beta-OH-gliclazide-glucuronide [cytosol] + proton [cytosol]

126. beta-glucuronidase reaction product export 6-beta-OH-gliclazide, periplasmatic (6BHGLZtepp)
   6-beta-OH-gliclazide [cytosol] → 6-beta-OH-gliclazide [periplasm]

127. 6-beta-OH-gliclazide diffusion extracellular to periplasm (6BHGLZtex)
   6-beta-OH-gliclazide [extracellular space] ⇌ 6-beta-OH-gliclazide [periplasm]

128. 6-hydroxy-fluvastatin-glucuronide diffusion extracellular to periplasm (6OHFVSGLUtex)
   6-hydroxy-fluvastatin-glucuronide [extracellular space] ⇌ 6-hydroxy-fluvastatin-glucuronide [periplasm]

129. Glucuronate transport in via proton symport 6-hydroxy-fluvastatin-glucuronide, periplasmatic (6OHFVSGLUt2pp)
   6-hydroxy-fluvastatin-glucuronide [periplasm] + proton [periplasm] → 6-hydroxy-fluvastatin-glucuronide [cytosol] + proton [cytosol]

130. beta-glucuronidase reaction product export 6-hydroxy-fluvastatin, periplasmatic (6OHFVStepp)
   6-hydroxy-fluvastatin [cytosol] → 6-hydroxy-fluvastatin [periplasm]

131. 6-hydroxy-fluvastatin diffusion extracellular to periplasm (6OHFVStex)
   6-hydroxy-fluvastatin [extracellular space] ⇌ 6-hydroxy-fluvastatin [periplasm]

132. 7-Aminoclonazepam diffusion extracellular to periplasm (7A_CZPtex)
   7-Aminoclonazepam [extracellular space] ⇌ 7-Aminoclonazepam [periplasm]

133. 7-beta-OH-gliclazide-glucuronide diffusion extracellular to periplasm (7BHGLZGLCtex)
   7-beta-OH-gliclazide-glucuronide [extracellular space] ⇌ 7-beta-OH-gliclazide-glucuronide [periplasm]

134. Glucuronate transport in via proton symport (in),7-beta-OH-gliclazide-glucuronide, periplasmatic (7BHGLZGLCt2pp)
   7-beta-OH-gliclazide-glucuronide [periplasm] + proton [periplasm] → 7-beta-OH-gliclazide-glucuronide [cytosol] + proton [cytosol]

135. beta-glucuronidase reaction product export,7-beta-OH-gliclazide, periplasmatic (7BHGLZtepp)
   7-beta-OH-gliclazide [cytosol] → 7-beta-OH-gliclazide [periplasm]

136. 7-beta-OH-gliclazide diffusion extracellular to periplasm (7BHGLZtex)
   7-beta-OH-gliclazide [extracellular space] ⇌ 7-beta-OH-gliclazide [periplasm]

137. 7-Dehydrochenodeoxycholate diffusion extracellular to periplasm (7DHCDCHOLtex)
   7-Dehydrochenodeoxycholate [extracellular space] ⇌ 7-Dehydrochenodeoxycholate [periplasm]

138. 3alpha,12alpha-Dihydroxy-7-oxo-5beta-cholanate diffusion extracellular to periplasm (7OCHOLATEtex)
   3alpha,12alpha-Dihydroxy-7-oxo-5beta-cholanate [extracellular space] ⇌ 3alpha,12alpha-Dihydroxy-7-oxo-5beta-cholanate [periplasm]

139. Bile acid transport, 7-Dehydrocholate, periplasmatic (BIACt4pp)
   3alpha,12alpha-Dihydroxy-7-oxo-5beta-cholanate [periplasm] + proton [periplasm] ⇌ 3alpha,12alpha-Dihydroxy-7-oxo-5beta-cholanate [cytosol] + proton [cytosol]

140. 7-hydroxy-Efavirenz Glucuronide diffusion extracellular to periplasm (7OH_EFV_GLCtex)
   7-hydroxy-Efavirenz Glucuronide [extracellular space] ⇌ 7-hydroxy-Efavirenz Glucuronide [periplasm]

141. Glucuronate transport in via proton symport 7-hydroxy-Efavirenz Glucuronide, periplasmatic (7OH_EFV_GLCt2pp)
   7-hydroxy-Efavirenz Glucuronide [periplasm] + proton [periplasm] → 7-hydroxy-Efavirenz Glucuronide [cytosol] + proton [cytosol]

142. beta-glucuronidase reaction product export 7-hydroxy-Efavirenz, periplasmatic (7OH_EFVtepp)
   7-hydroxy-Efavirenz [cytosol] → 7-hydroxy-Efavirenz [periplasm]

143. 7-hydroxy-Efavirenz diffusion extracellular to periplasm (7OH_EFVtex)
   7-hydroxy-Efavirenz [extracellular space] ⇌ 7-hydroxy-Efavirenz [periplasm]

144. 8,14-Dihydroxyefavirenz Glucuronide diffusion extracellular to periplasm (814DIOH_EFV_GLCtex)
   8,14-Dihydroxyefavirenz Glucuronide [extracellular space] ⇌ 8,14-Dihydroxyefavirenz Glucuronide [periplasm]

145. Glucuronate transport in via proton symport 8 14-Dihydroxyefavirenz Glucuronide, periplasmatic (814DIOH_EFV_GLCt2pp)
   8,14-Dihydroxyefavirenz Glucuronide [periplasm] + proton [periplasm] → 8,14-Dihydroxyefavirenz Glucuronide [cytosol] + proton [cytosol]

146. beta-glucuronidase reaction product export 8 14-Dihydroxyefavirenz, periplasmatic (814DIOH_EFVtepp)
   8,14-Dihydroxyefavirenz [cytosol] → 8,14-Dihydroxyefavirenz [periplasm]

147. 8,14-Dihydroxyefavirenz diffusion extracellular to periplasm (814DIOH_EFVtex)
   8,14-Dihydroxyefavirenz [extracellular space] ⇌ 8,14-Dihydroxyefavirenz [periplasm]

148. 8-hydroxy-Efavirenz Glucuronide diffusion extracellular to periplasm (8OH_EFV_GLCtex)
   8-hydroxy-Efavirenz Glucuronide [extracellular space] ⇌ 8-hydroxy-Efavirenz Glucuronide [periplasm]

149. Glucuronate transport in via proton symport 8-hydroxy-Efavirenz Glucuronide, periplasmatic (8OH_EFV_GLCt2pp)
   8-hydroxy-Efavirenz Glucuronide [periplasm] + proton [periplasm] → 8-hydroxy-Efavirenz Glucuronide [cytosol] + proton [cytosol]

150. beta-glucuronidase reaction product export 8-hydroxy-Efavirenz, periplasmatic (8OH_EFVtepp)
   8-hydroxy-Efavirenz [cytosol] → 8-hydroxy-Efavirenz [periplasm]

151. 8-hydroxy-Efavirenz diffusion extracellular to periplasm (8OH_EFVtex)
   8-hydroxy-Efavirenz [extracellular space] ⇌ 8-hydroxy-Efavirenz [periplasm]

152. N-Acetyl-5-Aminosalicylic Acid permease, periplasmatic (AC5ASAppp)
   N-Acetyl-5-Aminosalicylic Acid [cytosol] ⇌ N-Acetyl-5-Aminosalicylic Acid [periplasm]

153. N-Acetyl-5-Aminosalicylic Acid diffusion extracellular to periplasm (AC5ASAtex)
   N-Acetyl-5-Aminosalicylic Acid [extracellular space] ⇌ N-Acetyl-5-Aminosalicylic Acid [periplasm]

154. acetoacetate diffusion extracellular to periplasm (ACACtex)
   Acetoacetate [extracellular space] ⇌ Acetoacetate [periplasm]

155. Acetoacetate Transport via Proton Symport, periplasmatic (ACACt2pp)
   Acetoacetate [periplasm] + proton [periplasm] ⇌ Acetoacetate [cytosol] + proton [cytosol]

156. acetaldehyde diffusion extracellular to periplasm (ACALDtex)
   Acetaldehyde [extracellular space] ⇌ Acetaldehyde [periplasm]

157. Acetaldehyde Reversible Transport, periplasmatic (ACALDtpp)
   Acetaldehyde [periplasm] ⇌ Acetaldehyde [cytosol]

158. N-acetyl-D-glucosamine diffusion extracellular to periplasm (ACGAMtex)
   N-acetyl-D-glucosamine [extracellular space] ⇌ N-acetyl-D-glucosamine [periplasm]

159. N-Acetyl-D-glucosamine transport via PEP:Pyr PTS, periplasmatic (ACGAptspp)
   N-acetyl-D-glucosamine [periplasm] + Phosphoenolpyruvate [cytosol] → N-acetyl-D-glucosamine 6-phosphate(2-) [cytosol] + Pyruvate [cytosol]

160. N-Acetylisoniazid permease, periplasmatic (ACISNZDppp)
   N-Acetylisoniazid [cytosol] ⇌ N-Acetylisoniazid [periplasm]

161. N-Acetylisoniazid diffusion extracellular to periplasm (ACISNZDtex)
   N-Acetylisoniazid [extracellular space] ⇌ N-Acetylisoniazid [periplasm]

162. Acetaminophen glucuronide diffusion extracellular to periplasm (ACMPGLUtex)
   Acetaminophen glucuronide [extracellular space] ⇌ Acetaminophen glucuronide [periplasm]

163. Glucuronate transport in via proton symport Acetaminophen glucuronide, periplasmatic (ACMPGLUt2pp)
   Acetaminophen glucuronide [periplasm] + proton [periplasm] → Acetaminophen glucuronide [cytosol] + proton [cytosol]

164. Acetaminophen Glucuronide diffusion extracellular to periplasm (ACMP_GLCtex)
   Acetaminophen Glucuronide [extracellular space] ⇌ Acetaminophen Glucuronide [periplasm]

165. Glucuronate transport in via proton symport Acetaminophen Glucuronide, periplasmatic (ACMP_GLCt2pp)
   Acetaminophen Glucuronide [periplasm] + proton [periplasm] → Acetaminophen Glucuronide [cytosol] + proton [cytosol]

166. beta-glucuronidase reaction product export Acetaminophen, periplasmatic (ACMPtepp)
   acetaminophen/ paracetamol [cytosol] → acetaminophen/ paracetamol [periplasm]

167. acetaminophen/ paracetamol diffusion extracellular to periplasm (ACMPtex)
   acetaminophen/ paracetamol [extracellular space] ⇌ acetaminophen/ paracetamol [periplasm]

168. Acetyl 4-Aminobenzoylglycine Glucuronide diffusion extracellular to periplasm (AC_AMN_B_GLY_GLCtex)
   Acetyl 4-Aminobenzoylglycine Glucuronide [extracellular space] ⇌ Acetyl 4-Aminobenzoylglycine Glucuronide [periplasm]

169. Glucuronate transport in via proton symport Acetyl 4-Aminobenzoylglycine Glucuronide, periplasmatic (AC_AMN_B_GLY_GLCt2pp)
   Acetyl 4-Aminobenzoylglycine Glucuronide [periplasm] + proton [periplasm] → Acetyl 4-Aminobenzoylglycine Glucuronide [cytosol] + proton [cytosol]

170. beta-glucuronidase reaction product export Acetyl 4-Aminobenzoylglycine, periplasmatic (AC_AMN_B_GLYtepp)
   Acetyl 4-Aminobenzoylglycine [cytosol] → Acetyl 4-Aminobenzoylglycine [periplasm]

171. Acetyl 4-Aminobenzoylglycine diffusion extracellular to periplasm (AC_AMN_B_GLYtex)
   Acetyl 4-Aminobenzoylglycine [extracellular space] ⇌ Acetyl 4-Aminobenzoylglycine [periplasm]

172. acetate diffusion extracellular to periplasm (ACtex)
   Acetate [extracellular space] ⇌ Acetate [periplasm]

173. acetate transporter, periplasmatic (ACtrpp)
   Acetate [periplasm] ⇌ Acetate [cytosol]

174. Adenosine diffusion extracellular to periplasm (ADNtex)
   Adenosine [extracellular space] ⇌ Adenosine [periplasm]

175. Adenosine Transport Cnt3, periplasmatic (ADNCNT3tcpp)
   Adenosine [periplasm] + proton [periplasm] ⇌ Adenosine [cytosol] + proton [cytosol]

176. Adenosylcobalamin diffusion extracellular to periplasm (ADOCBLtex)
   Adenosylcobalamin [extracellular space] ⇌ Adenosylcobalamin [periplasm]

177. Adenosylcobalamin transport via ABC system, periplasmatic (ADOCBLabcpp)
   Adenosylcobalamin [periplasm] + ATP [cytosol] + Water [cytosol] → Adenosylcobalamin [cytosol] + ADP [cytosol] + proton [cytosol] + hydrogenphosphate [cytosol]

178. Release of B12 by SIMPle Diffusion, periplasmatic (CBLTDepp)
   Adenosylcobalamin [cytosol] → Adenosylcobalamin [periplasm]

179. 2-Oxoglutarate diffusion extracellular to periplasm (AKGtex)
   2-Oxoglutarate [extracellular space] ⇌ 2-Oxoglutarate [periplasm]